blankName (QuantitativeBiology/ai-hackathon-humangem): Dietary fiber binding
Organism: Homo sapiens
12 reactions.

1. Binding of Betaglucans with Glycocholate (MAR06867)
   glycocholate + Beta-Glucans → Beta Glucan-Glycocholate Complex  (extracellular)
   Evidence: PMID 19119839, 19337540, 17251929

2. Binding of Betaglucans with Taurocholate (MAR06868)
   taurocholate + Beta-Glucans → Beta Glucan-Taurocholic Acid Complex  (extracellular)
   Evidence: PMID 19119839, 19337540, 17251929

3. Binding of Betaglucans with Taurodeoxycholate (MAR06869)
   Beta-Glucans + taurodeoxycholate → Beta Glucan-Taurodeoxycholic Acid Complex  (extracellular)
   Evidence: PMID 19119839, 19337540, 17251929

4. Binding of Guar Gums with Deoxyxholic Acid (MAR06919)
   3alpha,12alpha-dihydroxy-5beta-cholanate + Gums → Guar Gum-Deoxyxholic Acid Complex  (extracellular)
   Evidence: PMID 21611850, 7825524

5. Binding of Guar Gums with Glycocholate (MAR06920)
   glycocholate + Gums → Guar Gum-Glycocholate Complex  (extracellular)
   Evidence: PMID 21611850, 7825524

6. Binding of Guar Gums with Taurocholate (MAR06922)
   taurocholate + Gums → Guar Gum-Taurocholic Acid Complex  (extracellular)
   Evidence: PMID 21611850, 7825524

7. Binding of Pectins with Deoxycholic Acid (MAR07159)
   H+ + 3alpha,12alpha-dihydroxy-5beta-cholanate + Pectin → Pectin-Deoxycholic Acid Complex  (extracellular)
   Evidence: PMID 16925468, 12537466, 9808647

8. Binding of Pectins with Glycocholate (MAR07176)
   glycocholate + H+ + Pectin → Pectin-Glycocholate Complex  (extracellular)
   Evidence: PMID 16925468, 12537466, 9808647

9. Binding of Pectins with Taurocholate (MAR07177)
   H+ + taurocholate + Pectin → Pectin-Taurocholic Acid Complex  (extracellular)
   Evidence: PMID 16925468, 12537466, 9808647

10. Binding of Psyllium with Glycocholate (MAR07195)
   glycocholate + Psyllium → Psillium-Glycocholic Acid Complex  (extracellular)

11. Binding of Psyllium with Taurocholate (MAR07255)
   taurocholate + Psyllium → Psyllium-Taurocholic Acid Complex  (extracellular)

12. Binding of Psyllium with Taurodeoxycholate (MAR07439)
   taurodeoxycholate + Psyllium → Psyllium-Taurodeoxycholic Acid Complex  (extracellular)